ModelinRefCondition_aicar_c (bgoli/cbmpy-dev): Terpenoid backbone biosynthesis
Organism: an organism or community that the file does not name
3 reactions.
The model file names no subsystems; reactions are grouped by the subsystem or pathway that their identifiers have in BiGG, VMH, KEGG or MetaCyc, so a group may be only a fragment of its pathway.

reaction | equation | compartment | EC | gene rule | PMID
MECDPDH_syn: 2C-methyl-D-erythritol 2,4 cyclodiphosphate dehydratase | Nicotinamide adenine dinucleotide phosphate - reduced + 2-C-methyl-D-erythritol 2,4-cyclodiphosphate => H2O + Nicotinamide adenine dinucleotide phosphate + 1-hydroxy-2-methyl-2-(E)-butenyl 4-diphosphate | cytosol | - | - | -
IPDPS_syn: 1-hydroxy-2-methyl-2-(E)-butenyl 4-diphosphate reductase (ipdp) | H+ + Nicotinamide adenine dinucleotide phosphate - reduced + 1-hydroxy-2-methyl-2-(E)-butenyl 4-diphosphate => H2O + Nicotinamide adenine dinucleotide phosphate + Isopentenyl diphosphate | cytosol | 1.17.1.2 | - | -
DMPPS_syn: 1-hydroxy-2-methyl-2-(E)-butenyl 4-diphosphate reductase (dmpp) | H+ + Nicotinamide adenine dinucleotide phosphate - reduced + 1-hydroxy-2-methyl-2-(E)-butenyl 4-diphosphate => H2O + Nicotinamide adenine dinucleotide phosphate + Dimethylallyl diphosphate | cytosol | 1.17.1.2 | - | -